One subsystem of iHsaEC21 (MSBIDynamics/HMPV-Host-VBOF), a genome-scale metabolic model of an organism or community that the file does not name: 6 reactions and 20 genes.
The model file names no subsystems; reactions are grouped by the subsystem or pathway that their identifiers have in BiGG, VMH, KEGG or MetaCyc, so a group may be only a fragment of its pathway.

reaction | equation | compartment | EC | gene rule | PMID
RXN-13374 | beta-carotene + oxygen <-> 2 all-trans-retinal | CCO-CYTOSOL | 1.13.11.63 | BCMO1 [HS06050] | -
RETINOL-DEHYDROGENASE-RXN | all-trans-retinol + NAD+ <-> all-trans-retinal + H+ + NADH | CCO-CYTOSOL | 1.1.1.105 | RDH16 [HS06629] or SDR16C5 [HS10180] or ADH7 [HS10598] or HSD17B6 [HS00440] | -
RXN-10841 | NADP+ + all-trans-retinol <-> H+ + NADPH + all-trans-retinal | CCO-CYTOSOL | 1.1.1.300 | RDH14 [G66_47639] or DHRS4 [HS08202] or RDH8 [HS01358] or RDH10 [HS13010] or RDH12 [HS06673] or DHRS3 [HS08684] or RDH11 [HS01050] or DHRS9 [HS01113] | -
RXN-12562 | 9-cis-retinol + NAD+ <-> 9-cis-retinal + NADH + H+ | CCO-CYTOSOL | 1.1.1.- | RDH5 [HS06003] | -
3.1.1.64-RXN | all-trans-retinyl palmitate + H2O <-> all-trans-retinol + Hexadecanoate (n-C16:0) + H+ | CCO-CYTOSOL | 3.1.1.1 | CES3 [HS10576] or CES7 [HS08398] or CES8 [HS10575] or CES2 [HS10578] or CES1 [HS11616] | -
1.3.99.23-RXN | all-trans-retinol + a reduced unknown electron carrier <-> all-trans-13,14-dihydroretinol + an oxidized unknown electron carrier | CCO-CYTOSOL | 1.3.99.23 | RETSAT [HS00560] | -

Subsystem: Retinol metabolism